KBase model GCF_001499615.1: Phenylalanine, tyrosine and tryptophan biosynthesis
Organism: Acetobacter senegalensis
19 reactions and 18 genes.
The model file names no subsystems; reactions are grouped by the subsystem or pathway that their identifiers have in BiGG, VMH, KEGG or MetaCyc, so a group may be only a fragment of its pathway.

- NADP + Shikimate <=> NADPH + H+ + 3-Dehydroshikimate in the cytosol. Shikimate:NADP+ 3-oxidoreductase (EC 1.1.1.25, 1.1.1.282), encoded by aroE [ASN_RS02315] and ASN_RS01060. KEGG R02413.
- H2O + Phosphoenolpyruvate + D-Erythrose4-phosphate => Phosphate + DAHP in the cytosol. Phosphoenolpyruvate:D-erythrose-4-phosphate C-(1-carboxyvinyl)transferase (phosphate hydrolysing, 2-carboxy-2-oxoethyl-forming) (EC 2.5.1.54, 4.1.2.15), encoded by ASN_RS02525. KEGG R01826.
- DAHP => Phosphate + 5-Dehydroquinate in the cytosol. 2-Dehydro-3-deoxy-D-arabino-heptonate 7-phosphate phosphate-lyase (cyclyzing) (EC 4.2.3.4), encoded by aroB [ASN_RS01310]. KEGG R03083.
- 5-Dehydroquinate => H2O + 3-Dehydroshikimate in the cytosol. 3-Dehydroquinate hydro-lyase (EC 4.2.1.10), encoded by aroQ [ASN_RS05215]. KEGG R03084.
- Pyrroloquinoline-quinone + Quinate => 5-Dehydroquinate + PQQH2 in the cytosol. Quinate:pyrroloquinoline-quinone 3-oxidoreductase (EC 1.1.5.8, 1.1.99.25), encoded by ASN_RS09330. KEGG R01873.
- ATP + Shikimate => ADP + H+ + 3-phosphoshikimate in the cytosol. ATP:shikimate 3-phosphotransferase (EC 2.7.1.71), no gene assigned. KEGG R02412.
- Phosphoenolpyruvate + 3-phosphoshikimate <=> Phosphate + 5-O--1-Carboxyvinyl-3-phosphoshikimate in the cytosol. Phosphoenolpyruvate:3-phosphoshikimate 5-O-(1-carboxyvinyl)-transferase (EC 2.5.1.19), encoded by aroA [ASN_RS06730]. KEGG R03460.
- 5-O--1-Carboxyvinyl-3-phosphoshikimate => Phosphate + Chorismate in the cytosol. 5-O-(1-Carboxyvinyl)-3-phosphoshikimate phosphate-lyase (chorismate-forming) (EC 4.2.3.5), encoded by aroC [ASN_RS17320]. KEGG R01714.
- L-Glutamine + Chorismate => Pyruvate + L-Glutamate + H+ + Anthranilate in the cytosol. Chorismate pyruvate-lyase (amino-accepting) (EC 4.1.3.27), encoded by ASN_RS16945 and trpE [ASN_RS16940]. KEGG R00986.
- Anthranilate + PRPP => PPi + H+ + N-5-phosphoribosyl-anthranilate in the cytosol. N-(5-Phospho-D-ribosyl)anthranilate:pyrophosphate phosphoribosyl-transferase (EC 2.4.2.18), encoded by trpD [ASN_RS16950]. KEGG R01073.
- N-5-phosphoribosyl-anthranilate <=> 1-(2-carboxyphenylamino)-1-deoxyribulose 5-phosphate in the cytosol. N-(5-Phospho-beta-D-ribosyl)anthranilate ketol-isomerase (EC 5.3.1.24), encoded by ASN_RS05260. KEGG R03509.
- H+ + 1-(2-carboxyphenylamino)-1-deoxyribulose 5-phosphate => H2O + CO2 + Indoleglycerol phosphate in the cytosol. 1-(2-Carboxyphenylamino)-1-deoxy-D-ribulose-5-phosphate carboxy-lyase(cyclizing) (EC 4.1.1.48), encoded by trpC [ASN_RS16955]. KEGG R03508.
- Indoleglycerol phosphate <=> Glyceraldehyde3-phosphate + indol in the cytosol. (1S,2R)-1-C-(indol-3-yl)glycerol 3-phosphate D-glyceraldehyde-3-phosphate-lyase (EC 4.1.2.8, 4.2.1.20), encoded by trpA [ASN_RS08485] and trpB [ASN_RS08480]. KEGG R02340.
- L-Serine + indol => H2O + L-Tryptophan in the cytosol. L-serine hydro-lyase (adding indole; L-tryptophan-forming) (EC 4.2.1.122, 4.2.1.20), encoded by trpA [ASN_RS08485] and trpB [ASN_RS08480]. KEGG R00674.
- NH3 + Chorismate => H2O + Pyruvate + H+ + Anthranilate in the cytosol. chorismate pyruvate-lyase (amino-accepting; anthranilate-forming) (EC 4.1.3.27), encoded by ASN_RS16945 and trpE [ASN_RS16940]. KEGG R00985.
- Chorismate => Prephenate in the cytosol. Chorismate pyruvatemutase (EC 5.4.99.5), no gene assigned. KEGG R01715.
- NAD + Prephenate => NADH + CO2 + p-hydroxyphenylpyruvate in the cytosol. Prephenate:NAD+ oxidoreductase(decarboxylating) (EC 1.3.1.12), encoded by ASN_RS10030 or ASN_RS12525. KEGG R01728.
- NADP + Prephenate => NADPH + CO2 + p-hydroxyphenylpyruvate in the cytosol. Prephenate:NADP+ oxidoreductase(decarboxylating) (EC 1.3.1.13), encoded by ASN_RS10030 or ASN_RS12525. KEGG R01730.
- H+ + Prephenate => H2O + CO2 + Phenylpyruvate in the cytosol. prephenate hydro-lyase (decarboxylating; phenylpyruvate-forming) (EC 4.2.1.51, 4.2.1.91), encoded by ASN_RS17120. KEGG R01373.